Biosynthesis of amino acids - Bacillus amyloliquefaciens IT-45
KEGG pathway bami01230
Organism: Bacillus amyloliquefaciens IT-45 (Prokaryotes > Bacteria > Bacilli > Bacillus)
Derived from the reference map by orthology, which does not show that the pathway is active here.
Class: Pathway map

This map presents a modular architecture of the biosynthesis pathways of twenty amino acids, which may be viewed as consisting of the core part and its extensions. The core part is the KEGG module for conversion of three-carbon compounds from glyceraldehyde-3P to pyruvate, together with the pathways around serine and glycine. This KEGG module is the most conserved one in the KEGG MODULE database and is found in almost all the completely sequenced genomes. The extensions are the pathways containing the reaction modules RM001, RM033, RM032, and RM002 for biosynthesis of branched-chain amino acids (left) and basic amino acids (bottom), and the pathways for biosynthesis of histidine and aromatic amino acids (top right). It is interesting to note that the so-called essential amino acids that cannot be synthesized in human and other organisms generally appear in these extensions. Furthermore, the bottom extension of basic amino acids appears to be most divergent containing multiple pathways for lysine biosynthesis and multiple gene sets for arginine biosynthesis.

Valine/isoleucine biosynthesis, pyruvate => valine / 2-oxobutanoate => isoleucine (module M00019, complete in this genome)
Step 1: Pyruvate => (S)-2-Acetolactate. (S)-2-Acetolactate + CO2 <=> 2 Pyruvate (R00226, EC 2.2.1.6). Catalysed by acetolactate synthase I/II/III large subunit: KSO_002485, KSO_006365; acetolactate synthase I/III small subunit: ilvH (KSO_006370).
Step 2: (S)-2-Acetolactate <=> 3-Hydroxy-3-methyl-2-oxobutanoic acid (R05071, EC 1.1.1.86). Catalysed by ketol-acid reductoisomerase: KSO_006375.
Step 3: 3-Hydroxy-3-methyl-2-oxobutanoic acid => (R)-2,3-Dihydroxy-3-methylbutanoate. (R)-2,3-Dihydroxy-3-methylbutanoate + NADP+ <=> 3-Hydroxy-3-methyl-2-oxobutanoic acid + NADPH + H+ (R04440, EC 1.1.1.86). Catalysed by ketol-acid reductoisomerase: KSO_006375.
  Alternative to steps 2-3: (S)-2-Acetolactate => (R)-2,3-Dihydroxy-3-methylbutanoate. (R)-2,3-Dihydroxy-3-methylbutanoate + NADP+ <=> (S)-2-Acetolactate + NADPH + H+ (R04439, EC 1.1.1.86). Catalysed by ketol-acid reductoisomerase: KSO_006375.
Step 4: (R)-2,3-Dihydroxy-3-methylbutanoate => 3-Methyl-2-oxobutanoic acid. (R)-2,3-Dihydroxy-3-methylbutanoate <=> 3-Methyl-2-oxobutanoic acid + H2O (R04441, EC 4.2.1.9). Catalysed by dihydroxy-acid dehydratase: KSO_009430.
Step 5: 3-Methyl-2-oxobutanoic acid <=> L-Valine. L-Valine + 2-Oxoglutarate <=> 3-Methyl-2-oxobutanoic acid + L-Glutamate (R01214, EC 2.6.1.42). Catalysed by branched-chain amino acid aminotransferase: KSO_001225, KSO_018280.
Step 6: New starting compound: 2-Oxobutanoate => (S)-2-Aceto-2-hydroxybutanoate. Pyruvate + 2-Oxobutanoate <=> (S)-2-Aceto-2-hydroxybutanoate + CO2 (R08648, EC 2.2.1.6). Catalysed by acetolactate synthase I/II/III large subunit: KSO_002485, KSO_006365; acetolactate synthase I/III small subunit: ilvH.
Step 7: (S)-2-Aceto-2-hydroxybutanoate <=> (R)-3-Hydroxy-3-methyl-2-oxopentanoate (R05069, EC 1.1.1.86). Catalysed by ketol-acid reductoisomerase: KSO_006375.
Step 8: (R)-3-Hydroxy-3-methyl-2-oxopentanoate => (R)-2,3-Dihydroxy-3-methylpentanoate. (R)-2,3-Dihydroxy-3-methylpentanoate + NADP+ <=> (R)-3-Hydroxy-3-methyl-2-oxopentanoate + NADPH + H+ (R05068, EC 1.1.1.86). Catalysed by ketol-acid reductoisomerase: KSO_006375.
Step 9: (R)-2,3-Dihydroxy-3-methylpentanoate => (S)-3-Methyl-2-oxopentanoic acid. (R)-2,3-Dihydroxy-3-methylpentanoate <=> (S)-3-Methyl-2-oxopentanoic acid + H2O (R05070, EC 4.2.1.9). Catalysed by dihydroxy-acid dehydratase: KSO_009430.
Step 10: (S)-3-Methyl-2-oxopentanoic acid <=> L-Isoleucine. L-Isoleucine + 2-Oxoglutarate <=> (S)-3-Methyl-2-oxopentanoic acid + L-Glutamate (R02199, EC 2.6.1.42). Catalysed by branched-chain amino acid aminotransferase: KSO_001225, KSO_018280.

Lysine biosynthesis, acetyl-DAP pathway, aspartate => lysine (module M00525, complete in this genome)
Step 1: L-Aspartate => 4-Phospho-L-aspartate. ATP + L-Aspartate <=> ADP + 4-Phospho-L-aspartate (R00480, EC 2.7.2.4). Catalysed by aspartate kinase: KSO_006280, KSO_011050, KSO_017670.
Step 2: 4-Phospho-L-aspartate => L-Aspartate 4-semialdehyde. L-Aspartate 4-semialdehyde + Orthophosphate + NADP+ <=> 4-Phospho-L-aspartate + NADPH + H+ (R02291, EC 1.2.1.11). Catalysed by aspartate-semialdehyde dehydrogenase: KSO_011055.
Step 3: L-Aspartate 4-semialdehyde => (2S,4S)-4-Hydroxy-2,3,4,5-tetrahydrodipicolinate. L-Aspartate 4-semialdehyde + Pyruvate <=> (2S,4S)-4-Hydroxy-2,3,4,5-tetrahydrodipicolinate + H2O (R10147, EC 4.3.3.7). Catalysed by 4-hydroxy-tetrahydrodipicolinate synthase: KSO_011045, KSO_016880.
Step 4: (2S,4S)-4-Hydroxy-2,3,4,5-tetrahydrodipicolinate => 2,3,4,5-Tetrahydrodipicolinate. 2,3,4,5-Tetrahydrodipicolinate + NAD+ + H2O <=> (2S,4S)-4-Hydroxy-2,3,4,5-tetrahydrodipicolinate + NADH + H+ (R04198, EC 1.17.1.8). Catalysed by 4-hydroxy-tetrahydrodipicolinate reductase: KSO_009100. Alternatively: 2,3,4,5-Tetrahydrodipicolinate + NADP+ + H2O <=> (2S,4S)-4-Hydroxy-2,3,4,5-tetrahydrodipicolinate + NADPH + H+ (R04199, EC 1.17.1.8). Catalysed by 4-hydroxy-tetrahydrodipicolinate reductase: KSO_009100.
Step 5: 2,3,4,5-Tetrahydrodipicolinate => N-Acetyl-L-2-amino-6-oxopimelate. 2,3,4,5-Tetrahydrodipicolinate + Acetyl-CoA + H2O <=> N-Acetyl-L-2-amino-6-oxopimelate + CoA (R04364, EC 2.3.1.89). Catalysed by tetrahydrodipicolinate N-acetyltransferase: KSO_012385.
Step 6: N-Acetyl-L-2-amino-6-oxopimelate => N6-Acetyl-LL-2,6-diaminoheptanedioate. N6-Acetyl-LL-2,6-diaminoheptanedioate + 2-Oxoglutarate <=> N-Acetyl-L-2-amino-6-oxopimelate + L-Glutamate (R04467, EC 2.6.1.-). Catalysed by aminotransferase: KSO_012480.
Step 7: N6-Acetyl-LL-2,6-diaminoheptanedioate => LL-2,6-Diaminoheptanedioate. N6-Acetyl-LL-2,6-diaminoheptanedioate + H2O <=> Acetate + LL-2,6-Diaminoheptanedioate (R02733, EC 3.5.1.47). Catalysed by N-acetyldiaminopimelate deacetylase: KSO_012380.
Step 8: LL-2,6-Diaminoheptanedioate <=> meso-2,6-Diaminoheptanedioate (R02735, EC 5.1.1.7). Catalysed by diaminopimelate epimerase: dapF (KSO_004495).
Step 9: meso-2,6-Diaminoheptanedioate => L-Lysine. meso-2,6-Diaminoheptanedioate <=> L-Lysine + CO2 (R00451, EC 4.1.1.20). Catalysed by diaminopimelate decarboxylase: KSO_008665.

Methionine biosynthesis, aspartate => homoserine => methionine (module M00017, complete in this genome)
Step 1: L-Aspartate => 4-Phospho-L-aspartate. Reaction R00480 (KSO_006280, KSO_011050, KSO_017670), as in step 1 of module M00525.
Step 2: 4-Phospho-L-aspartate => L-Aspartate 4-semialdehyde. Reaction R02291 (KSO_011055), as in step 2 of module M00525.
Step 3: L-Aspartate 4-semialdehyde => L-Homoserine. L-Homoserine + NAD+ <=> L-Aspartate 4-semialdehyde + NADH + H+ (R01773, EC 1.1.1.3). Catalysed by homoserine dehydrogenase: KSO_004450. Alternatively: L-Homoserine + NADP+ <=> L-Aspartate 4-semialdehyde + NADPH + H+ (R01775, EC 1.1.1.3). Catalysed by homoserine dehydrogenase: KSO_004450.
Step 4: L-Homoserine => O-Succinyl-L-homoserine. Succinyl-CoA + L-Homoserine <=> CoA + O-Succinyl-L-homoserine (R01777, EC 2.3.1.46). Catalysed by homoserine O-succinyltransferase/O-acetyltransferase: KSO_009410.
Step 5: O-Succinyl-L-homoserine => L-Cystathionine. O-Succinyl-L-homoserine + L-Cysteine <=> L-Cystathionine + Succinate (R03260, EC 2.5.1.48). Catalysed by cystathionine gamma-synthase: KSO_013870.
Step 6: From the product of step 3: L-Homoserine => O-Phospho-L-homoserine. ATP + L-Homoserine <=> ADP + O-Phospho-L-homoserine (R01771, EC 2.7.1.39). Catalysed by homoserine kinase: KSO_004460.
Step 7: O-Phospho-L-homoserine => L-Cystathionine. Reaction R13363. No gene is listed for this step.
Step 8: L-Cystathionine => L-Homocysteine. L-Cystathionine + H2O <=> L-Homocysteine + Ammonia + Pyruvate (R01286, EC 4.4.1.13). Catalysed by cysteine-S-conjugate beta-lyase: KSO_013865; cysteine-S-conjugate beta-lyase: KSO_004895.
Step 9: L-Homocysteine => L-Methionine. 5-Methyltetrahydrofolate + L-Homocysteine <=> Tetrahydrofolate + L-Methionine (R00946, EC 2.1.1.13). Catalysed by methionine synthase / methylenetetrahydrofolate reductase (NADH): KSO_014340. Alternatively: 5-Methyltetrahydropteroyltri-L-glutamate + L-Homocysteine <=> Tetrahydropteroyltri-L-glutamate + L-Methionine (R04405, EC 2.1.1.14). Catalysed by 5-methyltetrahydropteroyltriglutamate--homocysteine methyltransferase: KSO_012865.

Histidine biosynthesis, PRPP => histidine (module M00026, complete in this genome)
Step 1: 5-Phospho-alpha-D-ribose 1-diphosphate => 1-(5-Phospho-D-ribosyl)-ATP. 1-(5-Phospho-D-ribosyl)-ATP + Diphosphate <=> ATP + 5-Phospho-alpha-D-ribose 1-diphosphate (R01071, EC 2.4.2.17). Catalysed by ATP phosphoribosyltransferase: hisG (KSO_003030); ATP phosphoribosyltransferase regulatory subunit: hisZ (KSO_003025).
Step 2: 1-(5-Phospho-D-ribosyl)-ATP => Phosphoribosyl-AMP. 1-(5-Phospho-D-ribosyl)-ATP + H2O <=> Phosphoribosyl-AMP + Diphosphate (R04035, EC 3.6.1.31). Catalysed by phosphoribosyl-AMP cyclohydrolase / phosphoribosyl-ATP pyrophosphohydrolase: KSO_003060.
Step 3: Phosphoribosyl-AMP => 5-(5-Phospho-D-ribosylaminoformimino)-1-(5-phosphoribosyl)-imidazole-4-carboxamide. Phosphoribosyl-AMP + H2O <=> 5-(5-Phospho-D-ribosylaminoformimino)-1-(5-phosphoribosyl)-imidazole-4-carboxamide (R04037, EC 3.5.4.19). Catalysed by phosphoribosyl-AMP cyclohydrolase / phosphoribosyl-ATP pyrophosphohydrolase: KSO_003060.
Step 4: 5-(5-Phospho-D-ribosylaminoformimino)-1-(5-phosphoribosyl)-imidazole-4-carboxamide <=> N-(5'-Phospho-D-1'-ribulosylformimino)-5-amino-1-(5''-phospho-D-ribosyl)-4-imidazolecarboxamide (R04640, EC 5.3.1.16). Catalysed by phosphoribosylformimino-5-aminoimidazole carboxamide ribotide isomerase: KSO_003050.
Step 5: N-(5'-Phospho-D-1'-ribulosylformimino)-5-amino-1-(5''-phospho-D-ribosyl)-4-imidazolecarboxamide => D-erythro-1-(Imidazol-4-yl)glycerol 3-phosphate. N-(5'-Phospho-D-1'-ribulosylformimino)-5-amino-1-(5''-phospho-D-ribosyl)-4-imidazolecarboxamide + L-Glutamine <=> D-erythro-1-(Imidazol-4-yl)glycerol 3-phosphate + 1-(5'-Phosphoribosyl)-5-amino-4-imidazolecarboxamide + L-Glutamate (R04558, EC 4.3.2.10). Catalysed by imidazole glycerol-phosphate synthase subunit HisF: KSO_003055; imidazole glycerol-phosphate synthase subunit HisH: hisH (KSO_003045).
Step 6: D-erythro-1-(Imidazol-4-yl)glycerol 3-phosphate => 3-(Imidazol-4-yl)-2-oxopropyl phosphate. D-erythro-1-(Imidazol-4-yl)glycerol 3-phosphate <=> 3-(Imidazol-4-yl)-2-oxopropyl phosphate + H2O (R03457, EC 4.2.1.19). Catalysed by imidazoleglycerol-phosphate dehydratase: hisB (KSO_003040).
Step 7: 3-(Imidazol-4-yl)-2-oxopropyl phosphate => L-Histidinol phosphate. L-Histidinol phosphate + 2-Oxoglutarate <=> 3-(Imidazol-4-yl)-2-oxopropyl phosphate + L-Glutamate (R03243, EC 2.6.1.9). Catalysed by histidinol-phosphate aminotransferase: KSO_009030.
Step 8: L-Histidinol phosphate => L-Histidinol. L-Histidinol phosphate + H2O <=> L-Histidinol + Orthophosphate (R03013, EC 3.1.3.15). Catalysed by histidinol-phosphatase (PHP family): KSO_005750.
Step 9: L-Histidinol => L-Histidinal. L-Histidinol + NAD+ <=> L-Histidinal + NADH + H+ (R03012, EC 1.1.1.23). Catalysed by histidinol dehydrogenase: hisD (KSO_003035).
Step 10: L-Histidinal => L-Histidine. L-Histidinal + H2O + NAD+ <=> L-Histidine + NADH + H+ (R01163, EC 1.1.1.23). Catalysed by histidinol dehydrogenase: hisD.

Shikimate pathway, phosphoenolpyruvate + erythrose-4P => chorismate (module M00022, complete in this genome)
Step 1: Phosphoenolpyruvate + D-Erythrose 4-phosphate => 2-Dehydro-3-deoxy-D-arabino-heptonate 7-phosphate. Phosphoenolpyruvate + D-Erythrose 4-phosphate + H2O <=> 2-Dehydro-3-deoxy-D-arabino-heptonate 7-phosphate + Orthophosphate (R01826, EC 2.5.1.54). Catalysed by 3-deoxy-7-phosphoheptulonate synthase / chorismate mutase: KSO_005615.
Step 2: 2-Dehydro-3-deoxy-D-arabino-heptonate 7-phosphate => 3-Dehydroquinate. 2-Dehydro-3-deoxy-D-arabino-heptonate 7-phosphate <=> 3-Dehydroquinate + Orthophosphate (R03083, EC 4.2.3.4). Catalysed by 3-dehydroquinate synthase: aroB (KSO_008990).
Step 3: 3-Dehydroquinate => 3-Dehydroshikimate. 3-Dehydroquinate <=> 3-Dehydroshikimate + H2O (R03084, EC 4.2.1.10). Catalysed by 3-dehydroquinate dehydratase I: aroD (KSO_015770).
Step 4: 3-Dehydroshikimate => Shikimate. Shikimate + NADP+ <=> 3-Dehydroshikimate + NADPH + H+ (R02413, EC 1.1.1.25). Catalysed by shikimate dehydrogenase: aroE (KSO_007405).
Step 5: Shikimate => Shikimate 3-phosphate. ATP + Shikimate <=> ADP + Shikimate 3-phosphate (R02412, EC 2.7.1.71). Catalysed by shikimate kinase: aroK (KSO_017955).
Step 6: Shikimate 3-phosphate => 5-O-(1-Carboxyvinyl)-3-phosphoshikimate. Phosphoenolpyruvate + Shikimate 3-phosphate <=> Orthophosphate + 5-O-(1-Carboxyvinyl)-3-phosphoshikimate (R03460, EC 2.5.1.19). Catalysed by 3-phosphoshikimate 1-carboxyvinyltransferase: KSO_009040.
Step 7: 5-O-(1-Carboxyvinyl)-3-phosphoshikimate => Chorismate. 5-O-(1-Carboxyvinyl)-3-phosphoshikimate <=> Chorismate + Orthophosphate (R01714, EC 4.2.3.5). Catalysed by chorismate synthase: KSO_008985.

Glycolysis, core module involving three-carbon compounds (module M00002, complete in this genome)
Step 1: Glycerone phosphate <=> D-Glyceraldehyde 3-phosphate. D-Glyceraldehyde 3-phosphate <=> Glycerone phosphate (R01015, EC 5.3.1.1). Catalysed by triosephosphate isomerase (TIM): tpiA (KSO_003490).
Step 2: D-Glyceraldehyde 3-phosphate <=> 3-Phospho-D-glyceroyl phosphate. D-Glyceraldehyde 3-phosphate + Orthophosphate + NAD+ <=> 3-Phospho-D-glyceroyl phosphate + NADH + H+ (R01061, EC 1.2.1.12, 1.2.1.59). Catalysed by glyceraldehyde 3-phosphate dehydrogenase (phosphorylating): KSO_003475; glyceraldehyde-3-phosphate dehydrogenase (NAD(P)+) (phosphorylating): KSO_006005. Alternatively: D-Glyceraldehyde 3-phosphate + Orthophosphate + NADP+ <=> 3-Phospho-D-glyceroyl phosphate + NADPH + H+ (R01063, EC 1.2.1.59). Catalysed by glyceraldehyde-3-phosphate dehydrogenase (NAD(P)+) (phosphorylating): KSO_006005.
Step 3: 3-Phospho-D-glyceroyl phosphate <=> 3-Phospho-D-glycerate. ATP + 3-Phospho-D-glycerate <=> ADP + 3-Phospho-D-glyceroyl phosphate (R01512, EC 2.7.2.3). Catalysed by phosphoglycerate kinase: pgk (KSO_003485).
Step 4: 3-Phospho-D-glycerate <=> 2-Phospho-D-glycerate. 2-Phospho-D-glycerate <=> 3-Phospho-D-glycerate (R01518, EC 5.4.2.12). Catalysed by 2,3-bisphosphoglycerate-independent phosphoglycerate mutase: KSO_003495.
Step 5: 2-Phospho-D-glycerate <=> Phosphoenolpyruvate. 2-Phospho-D-glycerate <=> Phosphoenolpyruvate + H2O (R00658, EC 4.2.1.11). Catalysed by enolase 1/2/3: eno (KSO_003500).
Step 6: Phosphoenolpyruvate => Pyruvate. ATP + Pyruvate <=> ADP + Phosphoenolpyruvate (R00200, EC 2.7.1.40). Catalysed by pyruvate kinase: KSO_005915.

Ornithine biosynthesis, glutamate => ornithine (module M00028, complete in this genome)
Step 1: L-Glutamate => N-Acetyl-L-glutamate. Acetyl-CoA + L-Glutamate <=> CoA + N-Acetyl-L-glutamate (R00259, EC 2.3.1.1). Catalysed by glutamate N-acetyltransferase / amino-acid N-acetyltransferase: argJ (KSO_014245).
Step 2: N-Acetyl-L-glutamate => N-Acetyl-L-glutamate 5-phosphate. ATP + N-Acetyl-L-glutamate <=> ADP + N-Acetyl-L-glutamate 5-phosphate (R02649, EC 2.7.2.8). Catalysed by acetylglutamate kinase: KSO_014240.
Step 3: N-Acetyl-L-glutamate 5-phosphate => N-Acetyl-L-glutamate 5-semialdehyde. N-Acetyl-L-glutamate 5-semialdehyde + Orthophosphate + NADP+ <=> N-Acetyl-L-glutamate 5-phosphate + NADPH + H+ (R03443, EC 1.2.1.38). Catalysed by N-acetyl-gamma-glutamyl-phosphate reductase: argC (KSO_014250).
Step 4: N-Acetyl-L-glutamate 5-semialdehyde => N-Acetylornithine. N-Acetylornithine + 2-Oxoglutarate <=> N-Acetyl-L-glutamate 5-semialdehyde + L-Glutamate (R02283, EC 2.6.1.11). Catalysed by acetylornithine/N-succinyldiaminopimelate aminotransferase: argD (KSO_014235).
Step 5: N-Acetylornithine => L-Ornithine. N-Acetylornithine + H2O <=> Acetate + L-Ornithine (R00669, EC 3.5.1.16). Catalysed by acetylornithine deacetylase: KSO_009575. Alternatively: N-Acetylornithine + L-Glutamate <=> L-Ornithine + N-Acetyl-L-glutamate (R02282, EC 2.3.1.35). Catalysed by glutamate N-acetyltransferase / amino-acid N-acetyltransferase: argJ.

Cysteine biosynthesis, methionine => cysteine (module M00609, complete in this genome)
Step 1: L-Methionine => S-Adenosyl-L-methionine. Orthophosphate + Diphosphate + S-Adenosyl-L-methionine <=> ATP + L-Methionine + H2O (R00177, EC 2.5.1.6). Catalysed by S-adenosylmethionine synthetase: KSO_005290.
Step 2: S-Adenosyl-L-methionine <=> S-Adenosyl-L-homocysteine (R10404, EC 2.1.1.-). Catalysed by putative AdoMet-dependent methyltransferase: KSO_007185.
Step 3: S-Adenosyl-L-homocysteine => S-Ribosyl-L-homocysteine. S-Adenosyl-L-homocysteine + H2O <=> S-Ribosyl-L-homocysteine + Adenine (R00194, EC 3.2.2.9). Catalysed by adenosylhomocysteine nucleosidase: KSO_007190.
Step 4: S-Ribosyl-L-homocysteine => L-Homocysteine. S-Ribosyl-L-homocysteine <=> (S)-4,5-Dihydroxypentane-2,3-dione + L-Homocysteine (R01291, EC 4.4.1.21). Catalysed by S-ribosylhomocysteine lyase: KSO_005225.
Step 5: L-Homocysteine => L-Cystathionine. O-Acetyl-L-serine + L-Homocysteine <=> L-Cystathionine + Acetate (R10305, EC 2.5.1.134). Catalysed by cystathionine beta-synthase (O-acetyl-L-serine): KSO_007195.
Step 6: L-Cystathionine => L-Cysteine. L-Cystathionine + H2O <=> L-Cysteine + Ammonia + 2-Oxobutanoate (R01001, EC 4.4.1.1). Catalysed by cystathionine gamma-lyase / homocysteine desulfhydrase: KSO_007200.

Pentose phosphate pathway, non-oxidative phase, fructose-6P => ribose-5P (module M00007, complete in this genome)
Step 1: D-Fructose 6-phosphate + D-Glyceraldehyde 3-phosphate <=> D-Erythrose 4-phosphate + D-Xylulose 5-phosphate (R01067, EC 2.2.1.1). Catalysed by transketolase: KSO_010510.
Step 2: D-Erythrose 4-phosphate + D-Fructose 6-phosphate <=> Sedoheptulose 7-phosphate + D-Glyceraldehyde 3-phosphate. Sedoheptulose 7-phosphate + D-Glyceraldehyde 3-phosphate <=> D-Erythrose 4-phosphate + D-Fructose 6-phosphate (R08575, EC 2.2.1.2). Catalysed by transaldolase: KSO_001890.
Step 3: Sedoheptulose 7-phosphate + D-Glyceraldehyde 3-phosphate <=> D-Ribose 5-phosphate + D-Xylulose 5-phosphate (R01641, EC 2.2.1.1). Catalysed by transketolase: KSO_010510.
Step 4: D-Xylulose 5-phosphate <=> D-Ribulose 5-phosphate. D-Ribulose 5-phosphate <=> D-Xylulose 5-phosphate (R01529, EC 5.1.3.1). Catalysed by ribulose-phosphate 3-epimerase: KSO_011545.
Step 5: D-Ribulose 5-phosphate <=> D-Ribose 5-phosphate. D-Ribose 5-phosphate <=> D-Ribulose 5-phosphate (R01056, EC 5.3.1.6). Catalysed by ribose 5-phosphate isomerase B: KSO_001985.

Formaldehyde assimilation, ribulose monophosphate pathway (module M00345, complete in this genome)
Step 1: D-Ribulose 5-phosphate + Formaldehyde <=> D-arabino-Hex-3-ulose 6-phosphate (R05338, EC 4.1.2.43). Catalysed by 3-hexulose-6-phosphate synthase: KSO_017855.
Step 2: D-arabino-Hex-3-ulose 6-phosphate <=> D-Fructose 6-phosphate (R05339, EC 5.3.1.27). Catalysed by 6-phospho-3-hexuloisomerase: KSO_017860.
Step 3: D-Fructose 6-phosphate <=> D-Fructose 1,6-bisphosphate. ATP + D-Fructose 6-phosphate <=> ADP + D-Fructose 1,6-bisphosphate (R00756, EC 2.7.1.11). Catalysed by 6-phosphofructokinase 1: KSO_005910.
Step 4: D-Fructose 1,6-bisphosphate <=> D-Glyceraldehyde 3-phosphate. D-Fructose 1,6-bisphosphate <=> Glycerone phosphate + D-Glyceraldehyde 3-phosphate (R01068, EC 4.1.2.13). Catalysed by fructose-bisphosphate aldolase, class II: KSO_001885.

Serine biosynthesis, glycerate-3P => serine (module M00020, complete in this genome)
Step 1: 3-Phospho-D-glycerate <=> 3-Phosphonooxypyruvate. 3-Phospho-D-glycerate + NAD+ <=> 3-Phosphonooxypyruvate + NADH + H+ (R01513, EC 1.1.1.95). Catalysed by D-3-phosphoglycerate dehydrogenase / 2-oxoglutarate reductase: KSO_008805, KSO_010005.
Step 2: 3-Phosphonooxypyruvate <=> O-Phospho-L-serine. O-Phospho-L-serine + 2-Oxoglutarate <=> 3-Phosphonooxypyruvate + L-Glutamate (R04173, EC 2.6.1.52). Catalysed by phosphoserine aminotransferase: KSO_014735.
Step 3: O-Phospho-L-serine => L-Serine. O-Phospho-L-serine + H2O <=> L-Serine + Orthophosphate (R00582, EC 3.1.3.3). Catalysed by phosphoserine phosphatase: KSO_006050.

Citrate cycle, first carbon oxidation, oxaloacetate => 2-oxoglutarate (module M00010, complete in this genome)
Step 1: Oxaloacetate + Acetyl-CoA => Citrate. Citrate + CoA <=> Acetyl-CoA + H2O + Oxaloacetate (R00351, EC 2.3.3.1, 2.3.3.5). Catalysed by citrate synthase: KSO_005940, KSO_008185, KSO_015025.
Step 2: Citrate => Isocitrate. Citrate <=> cis-Aconitate + H2O (R01325, EC 4.2.1.3). Catalysed by aconitate hydratase: KSO_010455. Then: Isocitrate <=> cis-Aconitate + H2O (R01900, EC 4.2.1.3). Catalysed by aconitate hydratase: KSO_010455. Alternatively: Citrate <=> Isocitrate (R01324, EC 4.2.1.3). Catalysed by aconitate hydratase: KSO_010455.
Step 3: Isocitrate => 2-Oxoglutarate. Isocitrate + NADP+ <=> Oxalosuccinate + NADPH + H+ (R01899, EC 1.1.1.42). Catalysed by isocitrate dehydrogenase: KSO_005945. Then: Oxalosuccinate <=> 2-Oxoglutarate + CO2 (R00268, EC 1.1.1.42). Catalysed by isocitrate dehydrogenase: KSO_005945. Alternatively: Isocitrate + NADP+ <=> 2-Oxoglutarate + CO2 + NADPH + H+ (R00267, EC 1.1.1.42). Catalysed by isocitrate dehydrogenase: KSO_005945.

Proline biosynthesis, glutamate => proline (module M00015, complete in this genome)
Step 1: L-Glutamate => L-Glutamyl 5-phosphate. ATP + L-Glutamate <=> ADP + L-Glutamyl 5-phosphate (R00239, EC 2.7.2.11). Catalysed by glutamate 5-kinase: KSO_010045, KSO_012920.
Step 2: L-Glutamyl 5-phosphate => L-Glutamate 5-semialdehyde. L-Glutamate 5-semialdehyde + Orthophosphate + NADP+ <=> L-Glutamyl 5-phosphate + NADPH + H+ (R03313, EC 1.2.1.41). Catalysed by glutamate-5-semialdehyde dehydrogenase: proA (KSO_012915).
Step 3: L-Glutamate 5-semialdehyde => (S)-1-Pyrroline-5-carboxylate. L-Glutamate 5-semialdehyde <=> (S)-1-Pyrroline-5-carboxylate + H2O (R03314). Non-enzymatic.
Step 4: (S)-1-Pyrroline-5-carboxylate => L-Proline. L-Proline + NADP+ <=> (S)-1-Pyrroline-5-carboxylate + NADPH + H+ (R01251, EC 1.5.1.2). Catalysed by pyrroline-5-carboxylate reductase: KSO_008430, KSO_010040.

Arginine biosynthesis, ornithine => arginine (module M00844, complete in this genome)
Step 1: Carbamoyl phosphate + L-Ornithine => L-Citrulline. Carbamoyl phosphate + L-Ornithine <=> Orthophosphate + L-Citrulline (R01398, EC 2.1.3.3). Catalysed by ornithine carbamoyltransferase: KSO_014220.
Step 2: L-Citrulline + L-Aspartate => N-(L-Arginino)succinate. ATP + L-Citrulline + L-Aspartate <=> AMP + Diphosphate + N-(L-Arginino)succinate (R01954, EC 6.3.4.5). Catalysed by argininosuccinate synthase: KSO_005835.
Step 3: N-(L-Arginino)succinate => L-Arginine + Fumarate. N-(L-Arginino)succinate <=> Fumarate + L-Arginine (R01086, EC 4.3.2.1). Catalysed by argininosuccinate lyase: KSO_005840.

Cysteine biosynthesis, serine => cysteine (module M00021, complete in this genome)
Step 1: L-Serine => O-Acetyl-L-serine. L-Serine + Acetyl-CoA <=> O-Acetyl-L-serine + CoA (R00586, EC 2.3.1.30). Catalysed by serine O-acetyltransferase: KSO_018935.
Step 2: O-Acetyl-L-serine + Hydrogen sulfide => L-Cysteine. O-Acetyl-L-serine + Hydrogen sulfide <=> L-Cysteine + Acetate (R00897, EC 2.5.1.47). Catalysed by cysteine synthase: KSO_005515, KSO_019035.

Lysine biosynthesis, succinyl-DAP pathway, aspartate => lysine (module M00016, partly present)
Step 1: L-Aspartate => 4-Phospho-L-aspartate. Reaction R00480 (KSO_006280, KSO_011050, KSO_017670), as in step 1 of module M00525.
Step 2: 4-Phospho-L-aspartate => L-Aspartate 4-semialdehyde. Reaction R02291 (KSO_011055), as in step 2 of module M00525.
Step 3: L-Aspartate 4-semialdehyde => (2S,4S)-4-Hydroxy-2,3,4,5-tetrahydrodipicolinate. Reaction R10147 (KSO_011045, KSO_016880), as in step 3 of module M00525.
Step 4: (2S,4S)-4-Hydroxy-2,3,4,5-tetrahydrodipicolinate => 2,3,4,5-Tetrahydrodipicolinate. Reaction R04198 (KSO_009100), as in step 4 of module M00525. Alternatively: Reaction R04199 (KSO_009100), as in step 4 of module M00525.
Step 5: 2,3,4,5-Tetrahydrodipicolinate => N-Succinyl-2-L-amino-6-oxoheptanedioate. Reaction R04365. No gene is listed for this step.
Step 6: N-Succinyl-2-L-amino-6-oxoheptanedioate => N-Succinyl-LL-2,6-diaminoheptanedioate. N-Succinyl-LL-2,6-diaminoheptanedioate + 2-Oxoglutarate <=> N-Succinyl-2-L-amino-6-oxoheptanedioate + L-Glutamate (R04475, EC 2.6.1.17). Catalysed by acetylornithine/N-succinyldiaminopimelate aminotransferase: argD.
Step 7: N-Succinyl-LL-2,6-diaminoheptanedioate => LL-2,6-Diaminoheptanedioate. N-Succinyl-LL-2,6-diaminoheptanedioate + H2O <=> Succinate + LL-2,6-Diaminoheptanedioate (R02734, EC 3.5.1.18). Catalysed by succinyl-diaminopimelate desuccinylase: KSO_005510.
Step 8: LL-2,6-Diaminoheptanedioate => meso-2,6-Diaminoheptanedioate. Reaction R02735 (dapF), as in step 8 of module M00525.
Step 9: meso-2,6-Diaminoheptanedioate => L-Lysine. Reaction R00451 (KSO_008665), as in step 9 of module M00525.

Tryptophan biosynthesis, chorismate => tryptophan (module M00023, partly present)
Step 1: Chorismate => Anthranilate. Chorismate + Ammonia <=> Anthranilate + Pyruvate + H2O (R00985, EC 4.1.3.27). Catalysed by anthranilate synthase component I: KSO_009000. Alternatively: Chorismate + L-Glutamine <=> Anthranilate + Pyruvate + L-Glutamate (R00986, EC 4.1.3.27). Catalysed by anthranilate synthase component I: KSO_009000.
Step 2: Anthranilate => N-(5-Phospho-D-ribosyl)anthranilate. N-(5-Phospho-D-ribosyl)anthranilate + Diphosphate <=> Anthranilate + 5-Phospho-alpha-D-ribose 1-diphosphate (R01073, EC 2.4.2.18). Catalysed by anthranilate phosphoribosyltransferase: trpD (KSO_009005).
Step 3: N-(5-Phospho-D-ribosyl)anthranilate <=> 1-(2-Carboxyphenylamino)-1-deoxy-D-ribulose 5-phosphate (R03509, EC 5.3.1.24). Catalysed by phosphoribosylanthranilate isomerase: KSO_009015.
Step 4: 1-(2-Carboxyphenylamino)-1-deoxy-D-ribulose 5-phosphate => Indoleglycerol phosphate. 1-(2-Carboxyphenylamino)-1-deoxy-D-ribulose 5-phosphate <=> Indoleglycerol phosphate + CO2 + H2O (R03508, EC 4.1.1.48). Catalysed by indole-3-glycerol phosphate synthase: trpC (KSO_009010).
Step 5: Indoleglycerol phosphate => L-Tryptophan. L-Serine + Indoleglycerol phosphate <=> L-Tryptophan + D-Glyceraldehyde 3-phosphate + H2O (R02722, EC 4.2.1.20). Catalysed by tryptophan synthase alpha chain: trpA (KSO_009025); tryptophan synthase beta chain: KSO_009020.

Phenylalanine biosynthesis, chorismate => phenylpyruvate => phenylalanine (module M00024, partly present)
Step 1: Chorismate <=> Prephenate (R01715, EC 5.4.99.5). Catalysed by chorismate mutase: KSO_008995; chorismate mutase: KSO_006580; 3-deoxy-7-phosphoheptulonate synthase / chorismate mutase: KSO_005615.
Step 2: Prephenate => Phenylpyruvate. Prephenate <=> Phenylpyruvate + H2O + CO2 (R01373, EC 4.2.1.51). Catalysed by prephenate dehydratase: KSO_006585.
Step 3: Phenylpyruvate => L-Phenylalanine. L-Phenylalanine + 2-Oxoglutarate <=> Phenylpyruvate + L-Glutamate (R00694, EC 2.6.1.1, 2.6.1.9). Catalysed by aspartate aminotransferase: KSO_009160; histidinol-phosphate aminotransferase: KSO_009030; aspartate aminotransferase: KSO_014975.

Tyrosine biosynthesis, chorismate => HPP => tyrosine (module M00025, partly present)
Step 1: Chorismate => Prephenate. Reaction R01715 (KSO_008995, KSO_006580, KSO_005615), as in step 1 of module M00024.
Step 2: Prephenate => 3-(4-Hydroxyphenyl)pyruvate. Prephenate + NAD+ <=> 3-(4-Hydroxyphenyl)pyruvate + CO2 + NADH + H+ (R01728, EC 1.3.1.12). Catalysed by prephenate dehydrogenase: KSO_009035.
Step 3: 3-(4-Hydroxyphenyl)pyruvate => L-Tyrosine. L-Tyrosine + 2-Oxoglutarate <=> 3-(4-Hydroxyphenyl)pyruvate + L-Glutamate (R00734, EC 2.6.1.1, 2.6.1.9). Catalysed by aspartate aminotransferase: KSO_009160; histidinol-phosphate aminotransferase: KSO_009030; aspartate aminotransferase: KSO_014975.

Isoleucine biosynthesis, pyruvate => 2-oxobutanoate (module M00535, partly present)
Step 1: Pyruvate => (R)-2-Methylmalate. Reaction R07399. No gene is listed for this step.
Step 2: (R)-2-Methylmalate => 2-Methylmaleate. (R)-2-Methylmalate <=> 2-Methylmaleate + H2O (R03896, EC 4.2.1.35). Catalysed by 3-isopropylmalate/(R)-2-methylmalate dehydratase large subunit: KSO_006390; 3-isopropylmalate/(R)-2-methylmalate dehydratase small subunit: leuD (KSO_006395).
Step 3: 2-Methylmaleate => D-erythro-3-Methylmalate. 2-Methylmaleate + H2O <=> D-erythro-3-Methylmalate (R03898, EC 4.2.1.35). Catalysed by 3-isopropylmalate/(R)-2-methylmalate dehydratase large subunit: KSO_006390; 3-isopropylmalate/(R)-2-methylmalate dehydratase small subunit: leuD.
Step 4: D-erythro-3-Methylmalate => 2-Oxobutanoate. 2-Oxobutanoate + CO2 + NADH + H+ <=> D-erythro-3-Methylmalate + NAD+ (R00994, EC 1.1.1.85). Catalysed by 3-isopropylmalate dehydrogenase: KSO_006385.

Further reactions
  N-Acetyl-L-citrulline => L-Citrulline. N-Acetyl-L-citrulline + H2O <=> Acetate + L-Citrulline (R09107, EC 3.5.1.16). Catalysed by acetylornithine deacetylase: KSO_009575.
  L-Threonine => 2-Oxobutanoate. L-Threonine <=> 2-Oxobutanoate + Ammonia (R00996, EC 4.3.1.19). Catalysed by threonine dehydratase: KSO_009475.
  L-Arginine => L-Ornithine + Urea. L-Arginine + H2O <=> L-Ornithine + Urea (R00551, EC 3.5.3.1). Catalysed by arginase: KSO_000460.
  O-Phospho-L-homoserine => L-Threonine. O-Phospho-L-homoserine + H2O <=> L-Threonine + Orthophosphate (R01466, EC 4.2.3.1). Catalysed by threonine synthase: KSO_004455.
  L-Arogenate => L-Phenylalanine. L-Arogenate <=> L-Phenylalanine + H2O + CO2 (R00691, EC 4.2.1.51). Catalysed by prephenate dehydratase: KSO_006585.
  D-Ribose 5-phosphate => 5-Phospho-alpha-D-ribose 1-diphosphate. ATP + D-Ribose 5-phosphate <=> AMP + 5-Phospho-alpha-D-ribose 1-diphosphate (R01049, EC 2.7.6.1). Catalysed by ribose-phosphate pyrophosphokinase: KSO_019145.
  Pyruvate => Oxaloacetate. ATP + Pyruvate + HCO3- <=> ADP + Orthophosphate + Oxaloacetate (R00344, EC 6.4.1.1). Catalysed by pyruvate carboxylase: KSO_012015.
  3-Methyl-2-oxobutanoic acid => alpha-Isopropylmalate. alpha-Isopropylmalate + CoA <=> Acetyl-CoA + 3-Methyl-2-oxobutanoic acid + H2O (R01213, EC 2.3.3.13). Catalysed by 2-isopropylmalate synthase: KSO_006380.
  alpha-Isopropylmalate => (2R,3S)-3-Isopropylmalate. (2R,3S)-3-Isopropylmalate <=> alpha-Isopropylmalate (R10170, EC 4.2.1.33). Catalysed by 3-isopropylmalate/(R)-2-methylmalate dehydratase large subunit: KSO_006390; 3-isopropylmalate/(R)-2-methylmalate dehydratase small subunit: leuD.
  (2R,3S)-3-Isopropylmalate => 4-Methyl-2-oxopentanoate. (2R,3S)-3-Isopropylmalate + NAD+ <=> 4-Methyl-2-oxopentanoate + CO2 + NADH + H+ (R10052, EC 1.1.1.85). Catalysed by 3-isopropylmalate dehydrogenase: KSO_006385.
  L-Aspartate <=> Oxaloacetate. L-Aspartate + 2-Oxoglutarate <=> Oxaloacetate + L-Glutamate (R00355, EC 2.6.1.1). Catalysed by aspartate aminotransferase: KSO_009160; aspartate aminotransferase: KSO_014975.
  L-Aspartate => L-Asparagine. ATP + L-Aspartate + L-Glutamine + H2O <=> AMP + Diphosphate + L-Asparagine + L-Glutamate (R00578, EC 6.3.5.4). Catalysed by asparagine synthase (glutamine-hydrolysing): KSO_005295, KSO_014385.
  L-Glutamate => L-Glutamine. ATP + L-Glutamate + Ammonia <=> ADP + Orthophosphate + L-Glutamine (R00253, EC 6.3.1.2). Catalysed by glutamine synthetase: KSO_010700.
  L-Glutamine => L-Glutamate. 2 L-Glutamate + NADP+ <=> L-Glutamine + 2-Oxoglutarate + NADPH + H+ (R00114, EC 1.4.1.13). Catalysed by glutamate synthase (NADPH) large chain: KSO_010055; glutamate synthase (NADPH) small chain: gltD (KSO_010060).
  Glycine <=> L-Serine. 5,10-Methylenetetrahydrofolate + Glycine + H2O <=> Tetrahydrofolate + L-Serine (R00945, EC 2.1.2.1). Catalysed by glycine hydroxymethyltransferase: glyA (KSO_001995).
  L-Serine => Pyruvate. L-Serine <=> Pyruvate + Ammonia (R00220, EC 4.3.1.17, 4.3.1.19). Catalysed by L-serine dehydratase: KSO_011510, KSO_011515; threonine dehydratase: KSO_009475.
  (S)-1-Pyrroline-5-carboxylate => L-Proline. L-Proline + NAD+ <=> (S)-1-Pyrroline-5-carboxylate + NADH + H+ (R01248, EC 1.5.1.2). Catalysed by pyrroline-5-carboxylate reductase: KSO_008430, KSO_010040.
  O-Phospho-L-serine => L-Cysteine. O-Phospho-L-serine + Hydrogen sulfide <=> L-Cysteine + Orthophosphate (R07274, EC 2.5.1.47). Catalysed by cysteine synthase: KSO_005515, KSO_019035.
  L-Histidinol => L-Histidine. L-Histidinol + 2 NAD+ + H2O <=> L-Histidine + 2 NADH + 2 H+ (R01158, EC 1.1.1.23). Catalysed by histidinol dehydrogenase: hisD.
  L-Leucine <=> 4-Methyl-2-oxopentanoate. L-Leucine + 2-Oxoglutarate <=> 4-Methyl-2-oxopentanoate + L-Glutamate (R01090, EC 2.6.1.42). Catalysed by branched-chain amino acid aminotransferase: KSO_001225, KSO_018280.

Modules complete in this genome
  Valine/isoleucine biosynthesis, pyruvate => valine / 2-oxobutanoate => isoleucine (M00019)
  Serine biosynthesis, glycerate-3P => serine (M00020)
  Cysteine biosynthesis, serine => cysteine (M00021)
  Shikimate pathway, phosphoenolpyruvate + erythrose-4P => chorismate (M00022)
  Histidine biosynthesis, PRPP => histidine (M00026)
  Ornithine biosynthesis, glutamate => ornithine (M00028)
  Formaldehyde assimilation, ribulose monophosphate pathway (M00345)
  Citrate cycle, first carbon oxidation, oxaloacetate => 2-oxoglutarate (M00010)
  Glycolysis, core module involving three-carbon compounds (M00002)
  PRPP biosynthesis, ribose-5P => PRPP (M00005)
  Lysine biosynthesis, acetyl-DAP pathway, aspartate => lysine (M00525)
  Pentose phosphate pathway, non-oxidative phase, fructose-6P => ribose-5P (M00007)
  Proline biosynthesis, glutamate => proline (M00015)
  Methionine biosynthesis, aspartate => homoserine => methionine (M00017)
  Threonine biosynthesis, aspartate => homoserine => threonine (M00018)
  Isoleucine biosynthesis, threonine => 2-oxobutanoate => isoleucine (M00570)
  Leucine biosynthesis, 2-oxoisovalerate => 2-oxoisocaproate (M00432)
  Cysteine biosynthesis, methionine => cysteine (M00609)
  Arginine biosynthesis, ornithine => arginine (M00844)
